GCF_020709245.1 (pascalaldo/bigg_models_data): Cell Envelope Biosynthesis, Cellulose Metabolism
Organism: an organism or community that the file does not name
3 reactions.
The model file names no subsystems; reactions are grouped by the subsystem or pathway that their identifiers have in BiGG, VMH, KEGG or MetaCyc, so a group may be only a fragment of its pathway.

- H2O [cytosol] + 4 UDPglucose [cytosol] → Cellulose (n=4 repeating units) [periplasm] + 4 H+ [cytosol] + 4 UDP [cytosol]. Cellulose synthase  UDP forming, no gene assigned.
- Cellulose (n=4 repeating units) + H2O → 2 Cellobiose in the periplasm. Endo 1 4 D glucanase cellolose, no gene assigned.
- Cellobiose + H2O → 2 D-Glucose in the periplasm. Beta glucosidase  periplasmic, no gene assigned.